A KEGG organism pathway
Organism: Acidithiobacillus ferrooxidans ATCC 53993 (Prokaryotes > Bacteria > other Pseudomonadota > Acidithiobacillus)
The steps and any description are KEGG's general ones. This genome's genes are matched to them by orthology.

## Reaction sequence 1
1) Pyruvate => (S)-2-Acetolactate. (S)-2-Acetolactate + CO2 <=> 2 Pyruvate (R00226, EC 2.2.1.6). Catalysed by acetolactate synthase I/II/III large subunit: Lferr_0892; acetolactate synthase I/III small subunit: Lferr_0893.
2) (S)-2-Acetolactate <=> 3-Hydroxy-3-methyl-2-oxobutanoic acid (R05071, EC 1.1.1.86). Catalysed by ketol-acid reductoisomerase: Lferr_0894.
3) 3-Hydroxy-3-methyl-2-oxobutanoic acid => (R)-2,3-Dihydroxy-3-methylbutanoate. (R)-2,3-Dihydroxy-3-methylbutanoate + NADP+ <=> 3-Hydroxy-3-methyl-2-oxobutanoic acid + NADPH + H+ (R04440, EC 1.1.1.86). Catalysed by ketol-acid reductoisomerase: Lferr_0894.
- Alternative to steps 2-3: (S)-2-Acetolactate => (R)-2,3-Dihydroxy-3-methylbutanoate. (R)-2,3-Dihydroxy-3-methylbutanoate + NADP+ <=> (S)-2-Acetolactate + NADPH + H+ (R04439, EC 1.1.1.86). Catalysed by ketol-acid reductoisomerase: Lferr_0894.
4) (R)-2,3-Dihydroxy-3-methylbutanoate => 3-Methyl-2-oxobutanoic acid. (R)-2,3-Dihydroxy-3-methylbutanoate <=> 3-Methyl-2-oxobutanoic acid + H2O (R04441, EC 4.2.1.9). Catalysed by dihydroxy-acid dehydratase: Lferr_0811, Lferr_1370.
5) 3-Methyl-2-oxobutanoic acid <=> L-Valine. L-Valine + 2-Oxoglutarate <=> 3-Methyl-2-oxobutanoic acid + L-Glutamate (R01214, EC 2.6.1.42). Catalysed by branched-chain amino acid aminotransferase: Lferr_0703.
6) New starting compound: 2-Oxobutanoate => (S)-2-Aceto-2-hydroxybutanoate. Pyruvate + 2-Oxobutanoate <=> (S)-2-Aceto-2-hydroxybutanoate + CO2 (R08648, EC 2.2.1.6). Catalysed by acetolactate synthase I/II/III large subunit: Lferr_0892; acetolactate synthase I/III small subunit: Lferr_0893.
7) (S)-2-Aceto-2-hydroxybutanoate <=> (R)-3-Hydroxy-3-methyl-2-oxopentanoate (R05069, EC 1.1.1.86). Catalysed by ketol-acid reductoisomerase: Lferr_0894.
8) (R)-3-Hydroxy-3-methyl-2-oxopentanoate => (R)-2,3-Dihydroxy-3-methylpentanoate. (R)-2,3-Dihydroxy-3-methylpentanoate + NADP+ <=> (R)-3-Hydroxy-3-methyl-2-oxopentanoate + NADPH + H+ (R05068, EC 1.1.1.86). Catalysed by ketol-acid reductoisomerase: Lferr_0894.
9) (R)-2,3-Dihydroxy-3-methylpentanoate => (S)-3-Methyl-2-oxopentanoic acid. (R)-2,3-Dihydroxy-3-methylpentanoate <=> (S)-3-Methyl-2-oxopentanoic acid + H2O (R05070, EC 4.2.1.9). Catalysed by dihydroxy-acid dehydratase: Lferr_0811, Lferr_1370.
10) (S)-3-Methyl-2-oxopentanoic acid <=> L-Isoleucine. L-Isoleucine + 2-Oxoglutarate <=> (S)-3-Methyl-2-oxopentanoic acid + L-Glutamate (R02199, EC 2.6.1.42). Catalysed by branched-chain amino acid aminotransferase: Lferr_0703.

## Reaction sequence 2
1) Oxaloacetate + Acetyl-CoA => Citrate. Citrate + CoA <=> Acetyl-CoA + H2O + Oxaloacetate (R00351, EC 2.3.3.5). Catalysed by 2-methylcitrate synthase: Lferr_2672.
2) Citrate => Isocitrate. Citrate <=> cis-Aconitate + H2O (R01325, EC 4.2.1.3). Catalysed by aconitate hydratase A / 2-methylisocitrate dehydratase: Lferr_0585. Then: Isocitrate <=> cis-Aconitate + H2O (R01900, EC 4.2.1.3). Catalysed by aconitate hydratase A / 2-methylisocitrate dehydratase: Lferr_0585. Alternatively: Citrate <=> Isocitrate (R01324, EC 4.2.1.3). Catalysed by aconitate hydratase A / 2-methylisocitrate dehydratase: Lferr_0585.
3) Isocitrate => 2-Oxoglutarate. Isocitrate + NADP+ <=> Oxalosuccinate + NADPH + H+ (R01899, EC 1.1.1.42). Catalysed by isocitrate dehydrogenase: Lferr_0586. Then: Oxalosuccinate <=> 2-Oxoglutarate + CO2 (R00268, EC 1.1.1.42). Catalysed by isocitrate dehydrogenase: Lferr_0586. Alternatively: Isocitrate + NADP+ <=> 2-Oxoglutarate + CO2 + NADPH + H+ (R00267, EC 1.1.1.42). Catalysed by isocitrate dehydrogenase: Lferr_0586.

## Reaction sequence 3
1) L-Glutamate => N-Acetyl-L-glutamate. Acetyl-CoA + L-Glutamate <=> CoA + N-Acetyl-L-glutamate (R00259, EC 2.3.1.1). Catalysed by glutamate N-acetyltransferase / amino-acid N-acetyltransferase: Lferr_0402; amino-acid N-acetyltransferase: Lferr_0813.
2) N-Acetyl-L-glutamate => N-Acetyl-L-glutamate 5-phosphate. ATP + N-Acetyl-L-glutamate <=> ADP + N-Acetyl-L-glutamate 5-phosphate (R02649, EC 2.7.2.8). Catalysed by acetylglutamate kinase: Lferr_0433.
3) N-Acetyl-L-glutamate 5-phosphate => N-Acetyl-L-glutamate 5-semialdehyde. N-Acetyl-L-glutamate 5-semialdehyde + Orthophosphate + NADP+ <=> N-Acetyl-L-glutamate 5-phosphate + NADPH + H+ (R03443, EC 1.2.1.38). Catalysed by N-acetyl-gamma-glutamyl-phosphate reductase: Lferr_2679.
4) N-Acetyl-L-glutamate 5-semialdehyde => N-Acetylornithine. N-Acetylornithine + 2-Oxoglutarate <=> N-Acetyl-L-glutamate 5-semialdehyde + L-Glutamate (R02283, EC 2.6.1.11). Catalysed by acetylornithine/N-succinyldiaminopimelate aminotransferase: Lferr_0570.
5) N-Acetylornithine => L-Ornithine. N-Acetylornithine + L-Glutamate <=> L-Ornithine + N-Acetyl-L-glutamate (R02282, EC 2.3.1.35). Catalysed by glutamate N-acetyltransferase / amino-acid N-acetyltransferase: Lferr_0402.

## Reaction sequence 4
1) 3-Methyl-2-oxobutanoic acid + Acetyl-CoA => alpha-Isopropylmalate. alpha-Isopropylmalate + CoA <=> Acetyl-CoA + 3-Methyl-2-oxobutanoic acid + H2O (R01213, EC 2.3.3.13). Catalysed by 2-isopropylmalate synthase: Lferr_1658, Lferr_2225.
2) alpha-Isopropylmalate => (2R,3S)-3-Isopropylmalate. alpha-Isopropylmalate <=> 2-Isopropylmaleate + H2O (R03968, EC 4.2.1.33). Catalysed by 3-isopropylmalate/(R)-2-methylmalate dehydratase large subunit: Lferr_0775; 3-isopropylmalate/(R)-2-methylmalate dehydratase small subunit: Lferr_0776. Then: (2R,3S)-3-Isopropylmalate <=> 2-Isopropylmaleate + H2O (R04001, EC 4.2.1.33). Catalysed by 3-isopropylmalate/(R)-2-methylmalate dehydratase large subunit: Lferr_0775; 3-isopropylmalate/(R)-2-methylmalate dehydratase small subunit: Lferr_0776.
3) (2R,3S)-3-Isopropylmalate => 4-Methyl-2-oxopentanoate. (2R,3S)-3-Isopropylmalate + NAD+ <=> (2S)-2-Isopropyl-3-oxosuccinate + NADH + H+ (R04426, EC 1.1.1.85). Catalysed by 3-isopropylmalate dehydrogenase: Lferr_1732. Then: 4-Methyl-2-oxopentanoate + CO2 <=> (2S)-2-Isopropyl-3-oxosuccinate (R01652). Non-enzymatic.

## Reaction sequence 5 (genes listed for only part of it)
1) Pyruvate => (R)-2-Methylmalate. Reaction R07399. No gene is listed for this step.
2) (R)-2-Methylmalate => 2-Methylmaleate. (R)-2-Methylmalate <=> 2-Methylmaleate + H2O (R03896, EC 4.2.1.35). Catalysed by 3-isopropylmalate/(R)-2-methylmalate dehydratase large subunit: Lferr_0775; 3-isopropylmalate/(R)-2-methylmalate dehydratase small subunit: Lferr_0776.
3) 2-Methylmaleate => D-erythro-3-Methylmalate. 2-Methylmaleate + H2O <=> D-erythro-3-Methylmalate (R03898, EC 4.2.1.35). Catalysed by 3-isopropylmalate/(R)-2-methylmalate dehydratase large subunit: Lferr_0775; 3-isopropylmalate/(R)-2-methylmalate dehydratase small subunit: Lferr_0776.
4) D-erythro-3-Methylmalate => 2-Oxobutanoate. 2-Oxobutanoate + CO2 + NADH + H+ <=> D-erythro-3-Methylmalate + NAD+ (R00994, EC 1.1.1.85). Catalysed by 3-isopropylmalate dehydrogenase: Lferr_1732.

## Further reactions
- L-Aspartate => 4-Phospho-L-aspartate. ATP + L-Aspartate <=> ADP + 4-Phospho-L-aspartate (R00480, EC 2.7.2.4). Catalysed by aspartate kinase: Lferr_0571.
- 4-Phospho-L-aspartate => L-Aspartate 4-semialdehyde. L-Aspartate 4-semialdehyde + Orthophosphate + NADP+ <=> 4-Phospho-L-aspartate + NADPH + H+ (R02291, EC 1.2.1.11). Catalysed by aspartate-semialdehyde dehydrogenase: Lferr_1731.
- Links 2-Oxoglutarate + L-Phenylalanine and L-Glutamate + Phenylpyruvate. L-Phenylalanine + 2-Oxoglutarate <=> Phenylpyruvate + L-Glutamate (R00694, EC 2.6.1.1). Catalysed by aspartate aminotransferase: Lferr_1687.
- Links 2-Oxoglutarate + L-Tyrosine and L-Glutamate + 3-(4-Hydroxyphenyl)pyruvate. L-Tyrosine + 2-Oxoglutarate <=> 3-(4-Hydroxyphenyl)pyruvate + L-Glutamate (R00734, EC 2.6.1.1). Catalysed by aspartate aminotransferase: Lferr_1687.
- 2-Oxoglutarate => Succinyl-CoA. 2-Oxoglutarate + CoA + NAD+ <=> Succinyl-CoA + CO2 + NADH + H+ (R08549, EC 1.2.1.105). Catalysed by dihydrolipoyl dehydrogenase: Lferr_1074, Lferr_1567, Lferr_2674.
- 2-Oxoadipate => Glutaryl-CoA. 2-Oxoadipate + CoA + NAD+ <=> Glutaryl-CoA + CO2 + NADH + H+ (R01933, EC 1.2.1.-). Catalysed by dihydrolipoyl dehydrogenase: Lferr_1074, Lferr_1567, Lferr_2674.
- Pyruvate => Acetyl-CoA. Pyruvate + CoA + NAD+ <=> Acetyl-CoA + CO2 + NADH + H+ (R00209, EC 1.2.1.104). Catalysed by pyruvate dehydrogenase E1 component subunit alpha: Lferr_1490, Lferr_2676; pyruvate dehydrogenase E1 component subunit beta: Lferr_1489, Lferr_2675; dihydrolipoyl dehydrogenase: Lferr_1074, Lferr_1567, Lferr_2674; pyruvate dehydrogenase E2 component (dihydrolipoyllysine-residue acetyltransferase): Lferr_1488.
- 3-Methyl-2-oxobutanoic acid => 2-Methylpropanoyl-CoA. 3-Methyl-2-oxobutanoic acid + CoA + NAD+ <=> 2-Methylpropanoyl-CoA + CO2 + NADH + H+ (R01210, EC 1.2.1.25). Catalysed by dihydrolipoyl dehydrogenase: Lferr_1074, Lferr_1567, Lferr_2674.
- 2-Oxobutanoate <=> (S)-2-Aminobutanoate. (S)-2-Aminobutanoate + 2-Oxoglutarate <=> 2-Oxobutanoate + L-Glutamate (R10991, EC 2.6.1.42). Catalysed by branched-chain amino acid aminotransferase: Lferr_0703.
- (S)-3-Methyl-2-oxopentanoic acid => (S)-2-Methylbutanoyl-CoA. (S)-3-Methyl-2-oxopentanoic acid + CoA + NAD+ <=> (S)-2-Methylbutanoyl-CoA + CO2 + NADH + H+ (R03171, EC 1.2.1.25). Catalysed by dihydrolipoyl dehydrogenase: Lferr_1074, Lferr_1567, Lferr_2674.
- Oxaloacetate <=> L-Aspartate. L-Aspartate + 2-Oxoglutarate <=> Oxaloacetate + L-Glutamate (R00355, EC 2.6.1.1). Catalysed by aspartate aminotransferase: Lferr_1687.
- alpha-Isopropylmalate => (2R,3S)-3-Isopropylmalate. (2R,3S)-3-Isopropylmalate <=> alpha-Isopropylmalate (R10170, EC 4.2.1.33). Catalysed by 3-isopropylmalate/(R)-2-methylmalate dehydratase large subunit: Lferr_0775; 3-isopropylmalate/(R)-2-methylmalate dehydratase small subunit: Lferr_0776.
- (2R,3S)-3-Isopropylmalate => 4-Methyl-2-oxopentanoate. (2R,3S)-3-Isopropylmalate + NAD+ <=> 4-Methyl-2-oxopentanoate + CO2 + NADH + H+ (R10052, EC 1.1.1.85). Catalysed by 3-isopropylmalate dehydrogenase: Lferr_1732.
- 4-Methyl-2-oxopentanoate <=> L-Leucine. L-Leucine + 2-Oxoglutarate <=> 4-Methyl-2-oxopentanoate + L-Glutamate (R01090, EC 2.6.1.42). Catalysed by branched-chain amino acid aminotransferase: Lferr_0703.
- 4-Methyl-2-oxopentanoate => 3-Methylbutanoyl-CoA. 4-Methyl-2-oxopentanoate + CoA + NAD+ <=> 3-Methylbutanoyl-CoA + CO2 + NADH + H+ (R01651, EC 1.2.1.25). Catalysed by dihydrolipoyl dehydrogenase: Lferr_1074, Lferr_1567, Lferr_2674.
- 2-(2'-Methylthio)ethylmalic acid <=> 3-(2'-Methylthio)ethylmalic acid (R08620, EC 4.2.1.170). Catalysed by 3-isopropylmalate/(R)-2-methylmalate dehydratase large subunit: Lferr_0775.
- Links 2-Oxo-5-methylthiopentanoic acid and Homomethionine. 2-Oxo-5-methylthiopentanoic acid + L-Amino acid <=> Homomethionine + 2-Oxo acid (R08622, EC 2.6.1.-). Catalysed by branched-chain amino acid aminotransferase: Lferr_0703.
- 2-(3'-Methylthio)propylmalic acid <=> 3-(3'-Methylthio)propylmalic acid (R08624, EC 4.2.1.170). Catalysed by 3-isopropylmalate/(R)-2-methylmalate dehydratase large subunit: Lferr_0775.
- Links 2-Oxo-6-methylthiohexanoic acid and Dihomomethionine. 2-Oxo-6-methylthiohexanoic acid + L-Amino acid <=> Dihomomethionine + 2-Oxo acid (R08626, EC 2.6.1.-). Catalysed by branched-chain amino acid aminotransferase: Lferr_0703.
- 2-(4'-Methylthio)butylmalic acid <=> 3-(4'-Methylthio)butylmalic acid (R08628, EC 4.2.1.170). Catalysed by 3-isopropylmalate/(R)-2-methylmalate dehydratase large subunit: Lferr_0775.
- 2-(5'-Methylthio)pentylmalic acid <=> 3-(5'-Methylthio)pentylmalic acid (R08634, EC 4.2.1.170). Catalysed by 3-isopropylmalate/(R)-2-methylmalate dehydratase large subunit: Lferr_0775.
- 2-(6'-Methylthio)hexylmalic acid <=> 3-(6'-Methylthio)hexylmalic acid (R08641, EC 4.2.1.170). Catalysed by 3-isopropylmalate/(R)-2-methylmalate dehydratase large subunit: Lferr_0775.
- 2-(7'-Methylthio)heptylmalic acid <=> 3-(7'-Methylthio)heptylmalic acid (R08645, EC 4.2.1.170). Catalysed by 3-isopropylmalate/(R)-2-methylmalate dehydratase large subunit: Lferr_0775.

Name of this pathway: 2-Oxocarboxylic acid metabolism - Acidithiobacillus ferrooxidans ATCC 53993
KEGG pathway afe01210
Class: Pathway map

## Modules complete in this genome
- Valine/isoleucine biosynthesis, pyruvate => valine / 2-oxobutanoate => isoleucine (M00019)
- Ornithine biosynthesis, glutamate => ornithine (M00028)
- Citrate cycle, first carbon oxidation, oxaloacetate => 2-oxoglutarate (M00010)
- Leucine biosynthesis, 2-oxoisovalerate => 2-oxoisocaproate (M00432)
- Pyruvate oxidation, pyruvate => acetyl-CoA (M00307)
